One subsystem of EMBL GEMs Pseudomonas nitroreducens NBRC 12694, a genome-scale metabolic model of Pseudomonas nitroreducens NBRC 12694: 6 reactions and 6 genes.
The model file names no subsystems; reactions are grouped by the subsystem or pathway that their identifiers have in BiGG, VMH, KEGG or MetaCyc, so a group may be only a fragment of its pathway.

- Isocitrate => Glyoxylate + Succinate in the cytosol. Isocitrate lyase (EC 4.1.3.1), encoded by GJV37_RS27180 [WP_024765130_1].
- Acetyl-CoA + Glyoxylate + H2O => CoA + H+ + L-Malate in the cytosol. Malate synthase (EC 2.3.3.9), encoded by WP_084359360.1.
- L-Malate + NAD+ => CO2 + NADH + Pyruvate in the cytosol. Malic enzyme (NAD) (EC 1.1.1.39), encoded by GJV37_RS18235 [WP_024766512_1].
- H2O + Diphosphate => H+ + 2 Phosphate in the cytosol. Inorganic diphosphatase (EC 3.6.1.1), encoded by ppa [WP_017521720_1].
- CO2 + H2O + Phosphoenolpyruvate => H+ + Oxaloacetate + Phosphate in the cytosol. Phosphoenolpyruvate carboxylase (EC 4.1.1.31), encoded by WP_084358849.1.
- ATP + Oxaloacetate => ADP + CO2 + Phosphoenolpyruvate in the cytosol. Phosphoenolpyruvate carboxykinase (EC 4.1.1.49), encoded by GJV37_RS28295 [WP_024762192_1].

Subsystem: Anaplerotic Reactions